Fructose and mannose metabolism in Mus musculus
Subsystem of Pre-synaptic neuron GSMM (SchroederLabWSU/ecMMU1868-TPS), a genome-scale metabolic model of Mus musculus. It holds 66 reactions and 31 genes.

reaction | equation | compartment | EC | gene rule | PMID
Fucokinase | ATP + L-Fucose + 6.09803 prot_A0A1D5RMI1 → ADP + L-Fucose 1-Phosphate + H+ | cytoplasm | 2.7.1.52 | Fcsk | -
Fucose-1-phosphate guanylyltransferase | L-Fucose 1-Phosphate + GTP + H+ + 5.04336 prot_G5E8F4 → Guanosine-5'-Diphosphate-L-Fucose + Diphosphate | cytoplasm | 2.7.7.30 | Fpgt | -
Fucose-1-phosphate guanylyltransferase (reversible) | Guanosine-5'-Diphosphate-L-Fucose + Diphosphate + 5.04336 prot_G5E8F4 → L-Fucose 1-Phosphate + GTP + H+ | cytoplasm | 2.7.7.30 | Fpgt | -
Fucose-1-phosphate guanylyltransferase | L-Fucose 1-Phosphate + GTP + H+ + 160720 prot_Q5GIG6 → Guanosine-5'-Diphosphate-L-Fucose + Diphosphate | cytoplasm | 2.7.7.30 | Tnni3k | -
Fucose-1-phosphate guanylyltransferase (reversible) | Guanosine-5'-Diphosphate-L-Fucose + Diphosphate + 160720 prot_Q5GIG6 → L-Fucose 1-Phosphate + GTP + H+ | cytoplasm | 2.7.7.30 | Tnni3k | -
Mannose 1 phosphate guanylyltransferase | GTP + H+ + D-Mannose 1-Phosphate + 698.425 prot_A0A087WPV7 → Guanosine-Diphosphate-Alpha-D-Mannose + Diphosphate | cytoplasm | 2.7.7.13 | Gmppa | -
GDP-D-mannose dehydratase | Guanosine-Diphosphate-Alpha-D-Mannose + 0.155816 prot_J3QMC6 → Guanosine-5'-Diphosphate-4-Dehydro-6-Deoxy-Alpha-D-Mannose + H2O | cytoplasm | 4.2.1.47 | Gmds | -
GDP-L-fucose synthase | Guanosine-5'-Diphosphate-4-Dehydro-6-Deoxy-Alpha-D-Mannose + H+ + NADPH + 13.2881 prot_P23591 → Guanosine-5'-Diphosphate-L-Fucose + NADP+ | cytoplasm | 1.1.1.271 | Gfus | -
Mannose 1 phosphate guanylyltransferase | GTP + H+ + D-Mannose 1-Phosphate + 0.0566006 prot_Q8BTZ7 → Guanosine-Diphosphate-Alpha-D-Mannose + Diphosphate | cytoplasm | 2.7.7.13 | Gmppb | -
Hexokinase (D-mannose:ATP) | ATP + D-Mannose + 18.1358 prot_B4YB29 → ADP + H+ + D-Mannose 6-Phosphate | cytoplasm | 2.7.1.1, 2.7.1.7 | Hk1 | -
Mannose-6-phosphate isomerase | D-Mannose 6-Phosphate + 0.000158445 prot_F6Q3K8 → D-Fructose 6-Phosphate | cytoplasm | 5.3.1.8 | Mpi | -
Mannose-6-phosphate isomerase (reversible) | D-Fructose 6-Phosphate + 0.0264638 prot_F6Q3K8 → D-Mannose 6-Phosphate | cytoplasm | 5.3.1.8 | Mpi | -
Phosphomannomutase (reversible) | D-Mannose 6-Phosphate + 1.60934 prot_A0A2R8W6J8 → D-Mannose 1-Phosphate | cytoplasm | 5.4.2.8 | Pmm1 | -
Mannose-1-phosphate guanylyltransferase (GDP) | GDP + H+ + D-Mannose 1-Phosphate + 550.523 prot_A0A087WPV7 → Guanosine-Diphosphate-Alpha-D-Mannose + Orthophosphate | cytoplasm | 2.7.7.22 | Gmppa | -
Mannose-1-phosphate guanylyltransferase (GDP) | GDP + H+ + D-Mannose 1-Phosphate + 0.0566006 prot_Q8BTZ7 → Guanosine-Diphosphate-Alpha-D-Mannose + Orthophosphate | cytoplasm | 2.7.7.22 | Gmppb | -
Phosphomannomutase | D-Mannose 1-Phosphate + 1.60934 prot_A0A2R8W6J8 → D-Mannose 6-Phosphate | cytoplasm | 5.4.2.8 | Pmm1 | -
Phosphomannomutase (reversible) | D-Mannose 6-Phosphate + 2.18363 prot_A2CEK3 → D-Mannose 1-Phosphate | cytoplasm | 5.4.2.8 | Pgm2 | -
Phosphomannomutase | D-Mannose 1-Phosphate + 1.92241 prot_A2CEK3 → D-Mannose 6-Phosphate | cytoplasm | 5.4.2.8 | Pgm2 | -
Phosphomannomutase (reversible) | D-Mannose 6-Phosphate + 1.74602 prot_Q545N8 → D-Mannose 1-Phosphate | cytoplasm | 5.4.2.8 | Pmm2 | -
Phosphomannomutase | D-Mannose 1-Phosphate + 1.74602 prot_Q545N8 → D-Mannose 6-Phosphate | cytoplasm | 5.4.2.8 | Pmm2 | -
6 phosphofructo 2 kinase | ATP + D-Fructose 6-Phosphate + 0.114843 prot_Q8BX50 → ADP + Beta-D-Fructofuranose 2,6-Bisphosphate + H+ | cytoplasm | 2.7.1.105 | Pfkfb4 | -
Fructose 2 6 bisphosphate 2 phosphatase | Beta-D-Fructofuranose 2,6-Bisphosphate + H2O + 0.223131 prot_P35846 → D-Fructose 6-Phosphate + Orthophosphate | cytoplasm | 3.1.3.46 | Fbp1 | -
6 phosphofructo 2 kinase | ATP + D-Fructose 6-Phosphate + 7.2313 prot_A2AFM8 → ADP + Beta-D-Fructofuranose 2,6-Bisphosphate + H+ | cytoplasm | 2.7.1.105 | Pfkfb1 | -
Fructose 2 6 bisphosphate 2 phosphatase | Beta-D-Fructofuranose 2,6-Bisphosphate + H2O + 13.6167 prot_Q8BX50 → D-Fructose 6-Phosphate + Orthophosphate | cytoplasm | 3.1.3.46 | Pfkfb4 | -
6 phosphofructo 2 kinase | ATP + D-Fructose 6-Phosphate + 0.063695 prot_Q3UU45 → ADP + Beta-D-Fructofuranose 2,6-Bisphosphate + H+ | cytoplasm | 2.7.1.105 | Pfkfb3 | -
Fructose 2 6 bisphosphate 2 phosphatase | Beta-D-Fructofuranose 2,6-Bisphosphate + H2O + 7.19482 prot_A2AFM8 → D-Fructose 6-Phosphate + Orthophosphate | cytoplasm | 3.1.3.46 | Pfkfb1 | -
6 phosphofructo 2 kinase | ATP + D-Fructose 6-Phosphate + 0.322594 prot_A0A087WRG0 → ADP + Beta-D-Fructofuranose 2,6-Bisphosphate + H+ | cytoplasm | 2.7.1.105 | Pfkfb2 | -
Fructose 2 6 bisphosphate 2 phosphatase | Beta-D-Fructofuranose 2,6-Bisphosphate + H2O + 7.5522 prot_Q3UU45 → D-Fructose 6-Phosphate + Orthophosphate | cytoplasm | 3.1.3.46 | Pfkfb3 | -
UTP:D-fructose-6-phosphate 1-phosphotransferase EC:2.7.1.11 | D-Fructose 6-Phosphate + 1.58074 prot_P12382 + Uridine-5'-TrIphosphate → D-Fructose 1,6-Bisphosphate + H+ + Uridine Diphosphate | cytoplasm | - | Pfkl | -
Fructose 2 6 bisphosphate 2 phosphatase | Beta-D-Fructofuranose 2,6-Bisphosphate + H2O + 38.2494 prot_A0A087WRG0 → D-Fructose 6-Phosphate + Orthophosphate | cytoplasm | 3.1.3.46 | Pfkfb2 | -
Fructose 2 6 bisphosphate 2 phosphatase | Beta-D-Fructofuranose 2,6-Bisphosphate + H2O + 0.82203 prot_Q05685 → D-Fructose 6-Phosphate + Orthophosphate | cytoplasm | 3.1.3.46 | Fbp2 | -
Hexokinase (D-mannose:ATP) | ATP + D-Mannose + 0.00271084 prot_Q6LE83 → ADP + H+ + D-Mannose 6-Phosphate | cytoplasm | 2.7.1.1, 2.7.1.7 | Gck | -
Hexokinase (D-mannose:ATP) | ATP + D-Mannose + 0.00170162 prot_E9Q9M6 → ADP + H+ + D-Mannose 6-Phosphate | cytoplasm | 2.7.1.1, 2.7.1.7 | Hk2 | -
Hexokinase (D-mannose:ATP) | ATP + D-Mannose + 0.0120294 prot_D3Z2E4 → ADP + H+ + D-Mannose 6-Phosphate | cytoplasm | 2.7.1.1, 2.7.1.7 | Hk3 | -
Hexokinase (D-mannose:ATP) | ATP + D-Mannose + 2.34754 prot_Q91W97 → ADP + H+ + D-Mannose 6-Phosphate | cytoplasm | 2.7.1.1, 2.7.1.7 | Hkdc1 | -
Glycolysis / Glyconeogenesis EC:2.7.1.1 | Iinosine-5'-Triphosphate + D-Mannose + 18.1358 prot_B4YB29 → H+ + Inosine-5'-Diphosphate + D-Mannose 6-Phosphate | cytoplasm | 2.7.1.1 | Hk1 | -
Glycolysis / Glyconeogenesis EC:2.7.1.1 | Iinosine-5'-Triphosphate + D-Mannose + 0.00170162 prot_E9Q9M6 → H+ + Inosine-5'-Diphosphate + D-Mannose 6-Phosphate | cytoplasm | 2.7.1.1 | Hk2 | -
Glycolysis / Glyconeogenesis EC:2.7.1.1 | Iinosine-5'-Triphosphate + D-Mannose + 0.0120294 prot_D3Z2E4 → H+ + Inosine-5'-Diphosphate + D-Mannose 6-Phosphate | cytoplasm | 2.7.1.1 | Hk3 | -
Glycolysis / Glyconeogenesis EC:2.7.1.1 | Deoxyadenosine Triphosphate + D-Mannose + 18.1358 prot_B4YB29 → Deoxyadenosine Diphosphate + H+ + D-Mannose 6-Phosphate | cytoplasm | 2.7.1.1 | Hk1 | -
Glycolysis / Glyconeogenesis EC:2.7.1.1 | Deoxyadenosine Triphosphate + D-Mannose + 0.00170162 prot_E9Q9M6 → Deoxyadenosine Diphosphate + H+ + D-Mannose 6-Phosphate | cytoplasm | 2.7.1.1 | Hk2 | -
Glycolysis / Glyconeogenesis EC:2.7.1.1 | Deoxyadenosine Triphosphate + D-Mannose + 0.0114455 prot_D3Z2E4 → Deoxyadenosine Diphosphate + H+ + D-Mannose 6-Phosphate | cytoplasm | 2.7.1.1 | Hk3 | -
D Fructose 1 phosphate D glyceraldehyde 3 phosphate lyase | D-Fructose 1-Phosphate + 2.0614 prot_A6ZI44 → Dihydroxyacetone Phosphate + D-Glyceraldehyde | cytoplasm | 4.1.2.13 | Aldoa | -
D Fructose 1 phosphate D glyceraldehyde 3 phosphate lyase (reversible) | Dihydroxyacetone Phosphate + D-Glyceraldehyde + 6266.67 prot_A6ZI44 → D-Fructose 1-Phosphate | cytoplasm | 4.1.2.13 | Aldoa | -
D Fructose 1 phosphate D glyceraldehyde 3 phosphate lyase | D-Fructose 1-Phosphate + 1.8056 prot_Q3TJ66 → Dihydroxyacetone Phosphate + D-Glyceraldehyde | cytoplasm | 4.1.2.13 | Aldob | -
D Fructose 1 phosphate D glyceraldehyde 3 phosphate lyase (reversible) | Dihydroxyacetone Phosphate + D-Glyceraldehyde + 5489.03 prot_Q3TJ66 → D-Fructose 1-Phosphate | cytoplasm | 4.1.2.13 | Aldob | -
D Fructose 1 phosphate D glyceraldehyde 3 phosphate lyase | D-Fructose 1-Phosphate + 1.79984 prot_P05063 → Dihydroxyacetone Phosphate + D-Glyceraldehyde | cytoplasm | 4.1.2.13 | Aldoc | -
D Fructose 1 phosphate D glyceraldehyde 3 phosphate lyase (reversible) | Dihydroxyacetone Phosphate + D-Glyceraldehyde + 5471.53 prot_P05063 → D-Fructose 1-Phosphate | cytoplasm | 4.1.2.13 | Aldoc | -
Triokinase | ATP + D-Glyceraldehyde + 0.912804 prot_standard → ADP + Glyceraldehyde 3-Phosphate + H+ | cytoplasm | 2.7.1.28 | - | -
Hexokinase (D-fructose:ATP) | ATP + D-Fructose + 0.00271084 prot_Q6LE83 → ADP + D-Fructose 6-Phosphate + H+ | cytoplasm | 2.7.1.1, 2.7.1.4 | Gck | -
Hexokinase (D-fructose:ATP) | ATP + D-Fructose + 35.5864 prot_B4YB29 → ADP + D-Fructose 6-Phosphate + H+ | cytoplasm | 2.7.1.1, 2.7.1.4 | Hk1 | -
Hexokinase (D-fructose:ATP) | ATP + D-Fructose + 0.00508517 prot_D3Z2E4 → ADP + D-Fructose 6-Phosphate + H+ | cytoplasm | 2.7.1.1, 2.7.1.4 | Hk3 | -
Hexokinase (D-fructose:ATP) | ATP + D-Fructose + 0.000696546 prot_E9Q9M6 → ADP + D-Fructose 6-Phosphate + H+ | cytoplasm | 2.7.1.1, 2.7.1.4 | Hk2 | -
Hexokinase (D-fructose:ATP) | ATP + D-Fructose + 7.69791 prot_Q91W97 → ADP + D-Fructose 6-Phosphate + H+ | cytoplasm | 2.7.1.1, 2.7.1.4 | Hkdc1 | -
Ketohexokinase | ATP + D-Fructose + 1.31337 prot_Q9CPP1 → ADP + D-Fructose 1-Phosphate + H+ | cytoplasm | 2.7.1.3 | Khk | -
Aldehyde Reductase | NAD+ + 0.912804 prot_standard + D-Sorbitol → D-Glucose + H+ + NADH | cytoplasm | 1.1.1.21 | - | -
Aldehyde Reductase (reversible) | D-Glucose + H+ + NADH + 0.912804 prot_standard → NAD+ + D-Sorbitol | cytoplasm | 1.1.1.21 | - | -
D sorbitol dehydrogenase  D fructose producing | NAD+ + 0.0209975 prot_Q64442 + D-Sorbitol → D-Fructose + H+ + NADH | cytoplasm | 1.1.1.14, 1.1.1.15 | Sord | -
Glycolysis / Glyconeogenesis EC:2.7.1.1 | D-Fructose + Iinosine-5'-Triphosphate + 35.5864 prot_B4YB29 → D-Fructose 6-Phosphate + H+ + Inosine-5'-Diphosphate | cytoplasm | - | Hk1 | -
Glycolysis / Glyconeogenesis EC:2.7.1.1 | D-Fructose + Iinosine-5'-Triphosphate + 0.000696546 prot_E9Q9M6 → D-Fructose 6-Phosphate + H+ + Inosine-5'-Diphosphate | cytoplasm | - | Hk2 | -
Glycolysis / Glyconeogenesis EC:2.7.1.1 | D-Fructose + Iinosine-5'-Triphosphate + 0.00508517 prot_D3Z2E4 → D-Fructose 6-Phosphate + H+ + Inosine-5'-Diphosphate | cytoplasm | - | Hk3 | -
Glycolysis / Glyconeogenesis EC:2.7.1.1 | Deoxyadenosine Triphosphate + D-Fructose + 35.5864 prot_B4YB29 → Deoxyadenosine Diphosphate + D-Fructose 6-Phosphate + H+ | cytoplasm | - | Hk1 | -
Glycolysis / Glyconeogenesis EC:2.7.1.1 | Deoxyadenosine Triphosphate + D-Fructose + 0.000696546 prot_E9Q9M6 → Deoxyadenosine Diphosphate + D-Fructose 6-Phosphate + H+ | cytoplasm | - | Hk2 | -
Glycolysis / Glyconeogenesis EC:2.7.1.1 | Deoxyadenosine Triphosphate + D-Fructose + 0.00508517 prot_D3Z2E4 → Deoxyadenosine Diphosphate + D-Fructose 6-Phosphate + H+ | cytoplasm | - | Hk3 | -
D sorbitol reductase | D-Glucose + H+ + NADPH + 7.83465 prot_Q8CG76 → NADP+ + D-Sorbitol | cytoplasm | 1.1.1.19, 1.1.1.2, 1.1.1.21, 1.1.1.72 | Akr7a5 | -
D sorbitol reductase | D-Glucose + H+ + NADPH + 0.379509 prot_Q3UJW9 → NADP+ + D-Sorbitol | cytoplasm | 1.1.1.19, 1.1.1.2, 1.1.1.21, 1.1.1.72 | Akr1a1 | -
D sorbitol reductase | D-Glucose + H+ + NADPH + 0.0787743 prot_P45376 → NADP+ + D-Sorbitol | cytoplasm | 1.1.1.19, 1.1.1.2, 1.1.1.21, 1.1.1.72 | Akr1b1 | -